MetaCyc:trans, trans-farnesyl diphosphate biosynthesis in an organism or community that the file does not name
Subsystem of Model Exported from COBRA Toolbox (emilpaulitz/PCM), a genome-scale metabolic model of an organism or community that the file does not name. It holds 7 reactions and 7 genes.

1. dimethylallyltranstransferase_d0, EC 2.5.1.1
   [PR0101] Isopentenyl_diphosphate + Dimethylallyl_diphosphate + 0.447731 prot_standard => Diphosphate, Pyrophosphate + Geranyl_diphosphate  (chloroplast)

2. (2E,6E)-farnesyl diphosphate synthase, EC 2.5.1.10
   [PR0101] Isopentenyl_diphosphate + Geranyl_diphosphate + 18.377 prot_G00842 => Diphosphate, Pyrophosphate + [PR010301] trans_trans-Farnesyl_diphosphate  (chloroplast)
   Genes: ATShahdara_3G18980

3. (2E,6E)-farnesyl diphosphate synthase, EC 2.5.1.10
   [PR0101] Isopentenyl_diphosphate + Geranyl_diphosphate + 18.233 prot_G00787 => Diphosphate, Pyrophosphate + [PR010301] trans_trans-Farnesyl_diphosphate  (chloroplast)
   Genes: ATShahdara_3G19000

4. (2E,6E)-farnesyl diphosphate synthase, EC 2.5.1.10
   [PR0101] Isopentenyl_diphosphate + Geranyl_diphosphate + 18.2971 prot_G00808 => Diphosphate, Pyrophosphate + [PR010301] trans_trans-Farnesyl_diphosphate  (chloroplast)
   Genes: ATShahdara_3G19030

5. (2E,6E)-farnesyl diphosphate synthase, EC 2.5.1.10
   [PR0101] Isopentenyl_diphosphate + Geranyl_diphosphate + 18.0884 prot_G00720 => Diphosphate, Pyrophosphate + [PR010301] trans_trans-Farnesyl_diphosphate  (chloroplast)
   Genes: ATShahdara_3G38440

6. (2E,6E)-farnesyl diphosphate synthase, EC 2.5.1.10
   [PR0101] Isopentenyl_diphosphate + Geranyl_diphosphate + 18.4019 prot_G00911 => Diphosphate, Pyrophosphate + [PR010301] trans_trans-Farnesyl_diphosphate  (chloroplast)
   Genes: ATShahdara_3G39530

7. (2E,6E)-farnesyl diphosphate synthase, EC 2.5.1.10
   [PR0101] Isopentenyl_diphosphate + Geranyl_diphosphate + 16.606 prot_G00982 + 18.9711 prot_G01096 => Diphosphate, Pyrophosphate + [PR010301] trans_trans-Farnesyl_diphosphate  (chloroplast)
   Genes: ATShahdara_4G43760 and ATShahdara_4G45400